# Degradation of flavonoids - Streptomyces sp. CdTB01
KEGG pathway scx00946
Organism: Streptomyces sp. CdTB01 (Prokaryotes > Bacteria > Actinomycetota > Streptomyces)
The steps and any description are KEGG's general ones. This genome's genes are matched to them by orthology.
Class: Metabolism > Biosynthesis of other secondary metabolites

[Reactions]
Daidzin => Daidzein. Daidzin + H2O <=> Daidzein + beta-D-Glucose (R13051, EC 3.2.1.21). Catalysed by beta-glucosidase: AS200_13765, AS200_15765, AS200_27590, AS200_30630; beta-glucosidase: AS200_10210, AS200_28365, AS200_29875, AS200_34170.
Genistin => Genistein. Genistin + H2O <=> Genistein + beta-D-Glucose (R13052, EC 3.2.1.21). Catalysed by beta-glucosidase: AS200_13765, AS200_15765, AS200_27590, AS200_30630; beta-glucosidase: AS200_10210, AS200_28365, AS200_29875, AS200_34170.
Rutin => Isoquercitrin. Rutin + H2O <=> Isoquercitrin + beta-L-Rhamnose (R13063, EC 3.2.1.40). Catalysed by alpha-L-rhamnosidase: AS200_06765.
Isoquercitrin => Quercetin. Isoquercitrin + H2O <=> Quercetin + beta-D-Glucose (R13065, EC 3.2.1.21). Catalysed by beta-glucosidase: AS200_13765, AS200_15765, AS200_27590, AS200_30630; beta-glucosidase: AS200_10210, AS200_28365, AS200_29875, AS200_34170.
Naringin => Naringenin 7-O-beta-D-glucoside. Naringin + H2O <=> Naringenin 7-O-beta-D-glucoside + beta-L-Rhamnose (R13064, EC 3.2.1.40). Catalysed by alpha-L-rhamnosidase: AS200_06765.
Naringenin 7-O-beta-D-glucoside => Naringenin. Naringenin 7-O-beta-D-glucoside + H2O <=> Naringenin + beta-D-Glucose (R13081, EC 3.2.1.21). Catalysed by beta-glucosidase: AS200_13765, AS200_15765, AS200_27590, AS200_30630; beta-glucosidase: AS200_10210, AS200_28365, AS200_29875, AS200_34170.
